filtered-Reactions.tbl (DriesClose/Validation-PaRMMoSaHN): sucrose degradation IV (sucrose phosphorylase)
Organism: an organism or community that the file does not name
9 reactions and 3 genes.

1. alpha-D-Glucose 1-phosphate 1,6-phosphomutase, EC 5.4.2.2, 2.7.5.1
   Glucose-1-phosphate <=> D-glucose-6-phosphate  (cytosol)
   Genes: BCPNCO_11940

2. D-glucose-6-phosphate aldose-ketose-isomerase, EC 5.3.1.9
   D-glucose-6-phosphate <=> D-fructose-6-phosphate  (cytosol)
   Genes: BCPNCO_13750

3. beta-D-Glucose 6-phosphate ketol-isomerase, EC 5.3.1.9
   beta-D-Glucose 6-phosphate <=> D-fructose-6-phosphate  (cytosol)
   Genes: BCPNCO_13750

4. alpha-D-Glucose 6-phosphate ketol-isomerase, EC 5.3.1.9
   D-glucose-6-phosphate <=> beta-D-Glucose 6-phosphate  (cytosol)
   Genes: BCPNCO_13750

5. alpha-D-glucose 1,6-phosphomutase, EC 5.4.2.2, 2.7.5.1
   Glucose-1-phosphate <=> beta-D-Glucose 6-phosphate  (cytosol)
   Genes: BCPNCO_11940

6. D-Ribose 1,5-phosphomutase, EC 5.4.2.7, 2.7.5.6
   Ribose 1-phosphate <=> ribose-5-phosphate  (cytosol)
   Genes: BCPNCO_10615 or BCPNCO_11940

7. alpha-D-Hexose 1-phosphate 1,6-phosphomutase, EC 5.4.2.2, 2.7.5.1
   alpha-D-Hexose 1-phosphate <=> alpha-D-Hexose 6-phosphate  (cytosol)
   Genes: BCPNCO_11940

8. D-Ribose 1,5-phosphomutase, EC 5.4.2.7, 2.7.5.6
   Ribose 1-phosphate <=> alpha-D-Ribose 5-phosphate  (cytosol)
   Genes: BCPNCO_10615 or BCPNCO_11940

9. alpha-D-Glucose 6-phosphate ketol-isomerase, EC 5.3.1.9
   6-O-phosphonato-alpha-D-glucopyranose <=> 6-O-phosphonato-beta-D-fructofuranose  (cytosol)
   Genes: BCPNCO_13750

Genes: BCPNCO_13750, BCPNCO_11940, BCPNCO_10615